One subsystem of Genome-scale metabolic model for hepatocytes, iHepatocytes2322 (SysBioChalmers/EnzymeConstrained_humanModels), a genome-scale metabolic model of Homo sapiens: 112 reactions and 8 genes.

- L-carnitine_C7H15NO3 [cytosol] + O-butanoylcarnitine_C11H21NO4 [mitochondrion] <-> L-carnitine_C7H15NO3 [mitochondrion] + O-butanoylcarnitine_C11H21NO4 [cytosol]. HMR_0160, encoded by SLC25A20.
- CoA_C21H36N7O16P3S + O-butanoylcarnitine_C11H21NO4 <-> butyryl-CoA_C25H42N7O17P3S + L-carnitine_C7H15NO3 in the mitochondrion. HMR_0161 (EC 2.3.1.7), encoded by (CRAT) or (CPT2).
- L-carnitine_C7H15NO3 [mitochondrion] + L-octanoylcarnitine_C15H29NO4 [cytosol] <-> L-carnitine_C7H15NO3 [cytosol] + L-octanoylcarnitine_C15H29NO4 [mitochondrion]. HMR_0162, encoded by SLC25A20.
- L-carnitine_C7H15NO3 [cytosol] + O-propanoylcarnitine_C10H19NO4 [mitochondrion] <-> L-carnitine_C7H15NO3 [mitochondrion] + O-propanoylcarnitine_C10H19NO4 [cytosol]. HMR_2596, encoded by (SLC25A20) or (SLC25A29).
- CoA_C21H36N7O16P3S + L-octanoylcarnitine_C15H29NO4 <-> L-carnitine_C7H15NO3 + octanoyl-CoA_C29H50N7O17P3S in the mitochondrion. HMR_0163 (EC 2.3.1.137), encoded by CROT.
- L-carnitine_C7H15NO3 [mitochondrion] + O-acetylcarnitine_C9H17NO4 [cytosol] -> L-carnitine_C7H15NO3 [cytosol] + O-acetylcarnitine_C9H17NO4 [mitochondrion]. HMR_2592, encoded by (SLC25A20) or (SLC25A29).
- dodecanoylcarnitine_C19H37NO4 [mitochondrion] + L-carnitine_C7H15NO3 [cytosol] <-> dodecanoylcarnitine_C19H37NO4 [cytosol] + L-carnitine_C7H15NO3 [mitochondrion]. HMR 2603, encoded by (SLC22A9) or (SLC22A1) or (SLC25A20) or (SLC25A29) or (SLC22A4).
- CoA_C21H36N7O16P3S + O-acetylcarnitine_C9H17NO4 <-> acetyl-CoA_C23H38N7O17P3S + L-carnitine_C7H15NO3 in the mitochondrion. HMR_2593 (EC 2.3.1.7), encoded by (CRAT) or (CPT2).
- CoA_C21H36N7O16P3S + O-propanoylcarnitine_C10H19NO4 <-> L-carnitine_C7H15NO3 + propanoyl-CoA_C24H40N7O17P3S in the mitochondrion. HMR_2598 (EC 2.3.1.7), encoded by (CRAT) or (CPT2).
- L-carnitine_C7H15NO3 [mitochondrion] + malonyl-carnitin_C10H17NO6 [cytosol] -> L-carnitine_C7H15NO3 [cytosol] + malonyl-carnitin_C10H17NO6 [mitochondrion]. HMR_2600, encoded by (SLC22A9) or (SLC22A1) or (SLC25A20) or (SLC25A29) or (SLC22A4).
- L-carnitine_C7H15NO3 [cytosol] + tridecanoylcarnitine_C20H39NO4 [mitochondrion] <-> L-carnitine_C7H15NO3 [mitochondrion] + tridecanoylcarnitine_C20H39NO4 [cytosol]. HMR_2606, encoded by (SLC22A9) or (SLC22A1) or (SLC25A20) or (SLC25A29) or (SLC22A4).
- CoA_C21H36N7O16P3S + malonyl-carnitin_C10H17NO6 <-> L-carnitine_C7H15NO3 + malonyl-CoA_C24H38N7O19P3S in the mitochondrion. HMR_2601 (EC 2.3.1.7), encoded by (CRAT) or (CPT2).
- CoA_C21H36N7O16P3S + dodecanoylcarnitine_C19H37NO4 <-> lauroyl-CoA_C33H58N7O17P3S + L-carnitine_C7H15NO3 in the mitochondrion. Carnitine O-Acetyltransferase (EC 2.3.1.7), encoded by (CRAT) or (CPT2).
- CoA_C21H36N7O16P3S + tridecanoylcarnitine_C20H39NO4 <-> L-carnitine_C7H15NO3 + tridecanoyl-CoA_C34H60N7O17P3S in the mitochondrion. HMR_2607 (EC 2.3.1.7), encoded by (CRAT) or (CPT2).
- L-carnitine_C7H15NO3 [cytosol] + tetradecanoylcarnitine_C21H41NO4 [mitochondrion] <-> L-carnitine_C7H15NO3 [mitochondrion] + tetradecanoylcarnitine_C21H41NO4 [cytosol]. HMR 2609, encoded by (SLC22A9) or (SLC22A1) or (SLC25A20) or (SLC25A29) or (SLC22A4).
- CoA_C21H36N7O16P3S + tetradecanoylcarnitine_C21H41NO4 <-> L-carnitine_C7H15NO3 + myristoyl-CoA_C35H62N7O17P3S in the mitochondrion. Carnitine O-Acetyltransferase (EC 2.3.1.7), encoded by (CRAT) or (CPT2).
- L-carnitine_C7H15NO3 [cytosol] + tetradecenoylcarnitine(5)_C21H39NO4 [mitochondrion] <-> L-carnitine_C7H15NO3 [mitochondrion] + tetradecenoylcarnitine(5)_C21H39NO4 [cytosol]. HMR_2612, encoded by (SLC22A9) or (SLC22A1) or (SLC25A20) or (SLC25A29) or (SLC22A4).
- (9E)-tetradecenoyl-CoA_C35H60N7O17P3S + L-carnitine_C7H15NO3 <-> CoA_C21H36N7O16P3S + tetradecenoylcarnitine(5)_C21H39NO4 in the mitochondrion. Carnitine O-Acetyltransferase (EC 2.3.1.7), encoded by (CRAT) or (CPT2).
- (7Z)-tetradecenoyl-CoA_C35H60N7O17P3S + L-carnitine_C7H15NO3 <-> CoA_C21H36N7O16P3S + tetradecenoylcarnitine(7)_C21H39NO4 in the mitochondrion. HMR_2618 (EC 2.3.1.7), encoded by (CRAT) or (CPT2).
- 5-tetradecenoyl-CoA_C35H60N7O17P3S + L-carnitine_C7H15NO3 <-> CoA_C21H36N7O16P3S + tetradecenoylcarnitine(9)_C21H39NO4 in the mitochondrion. Carnitine O-Acetyltransferase (EC 2.3.1.7), encoded by (CRAT) or (CPT2).
- CoA_C21H36N7O16P3S + pentadecanoylcarnitine_C22H43NO4 <-> L-carnitine_C7H15NO3 + pentadecanoyl-CoA_C36H64N7O17P3S in the mitochondrion. HMR_2625 (EC 2.3.1.7), encoded by (CRAT) or (CPT2).
- L-carnitine_C7H15NO3 [cytosol] + tetradecenoylcarnitine(7)_C21H39NO4 [mitochondrion] <-> L-carnitine_C7H15NO3 [mitochondrion] + tetradecenoylcarnitine(7)_C21H39NO4 [cytosol]. HMR_2616, encoded by (SLC22A9) or (SLC22A1) or (SLC25A20) or (SLC25A29) or (SLC22A4).
- L-carnitine_C7H15NO3 [cytosol] + tetradecenoylcarnitine(9)_C21H39NO4 [mitochondrion] <-> L-carnitine_C7H15NO3 [mitochondrion] + tetradecenoylcarnitine(9)_C21H39NO4 [cytosol]. HMR 2621, encoded by (SLC22A9) or (SLC22A1) or (SLC25A20) or (SLC25A29) or (SLC22A4).
- L-carnitine_C7H15NO3 [cytosol] + pentadecanoylcarnitine_C22H43NO4 [mitochondrion] <-> L-carnitine_C7H15NO3 [mitochondrion] + pentadecanoylcarnitine_C22H43NO4 [cytosol]. HMR 2624, encoded by (SLC22A9) or (SLC22A1) or (SLC25A20) or (SLC25A29) or (SLC22A4).
- L-carnitine_C7H15NO3 [cytosol] + L-palmitoylcarnitine_C23H45NO4 [mitochondrion] <-> L-carnitine_C7H15NO3 [mitochondrion] + L-palmitoylcarnitine_C23H45NO4 [cytosol]. HMR_2629, encoded by (SLC22A9) or (SLC22A1) or (SLC25A20) or (SLC25A29) or (SLC22A4).
- CoA_C21H36N7O16P3S + L-palmitoylcarnitine_C23H45NO4 <-> L-carnitine_C7H15NO3 + palmitoyl-CoA_C37H66N7O17P3S in the mitochondrion. HMR_2630 (EC 2.3.1.7), encoded by (CRAT) or (CPT2).
- hexadecenoylcarnitine(9)_C23H43NO4 [mitochondrion] + L-carnitine_C7H15NO3 [cytosol] <-> hexadecenoylcarnitine(9)_C23H43NO4 [cytosol] + L-carnitine_C7H15NO3 [mitochondrion]. HMR 2634, encoded by (SLC22A9) or (SLC22A1) or (SLC25A20) or (SLC25A29) or (SLC22A4).
- 7-hexadecenoyl-CoA_C37H64N7O17P3S + L-carnitine_C7H15NO3 <-> CoA_C21H36N7O16P3S + hexadecenoylcarnitine(9)_C23H43NO4 in the mitochondrion. Carnitine O-Acetyltransferase (EC 2.3.1.7), encoded by (CRAT) or (CPT2).
- CoA_C21H36N7O16P3S + palmitoleoyl-carnitine_C23H43NO4 <-> L-carnitine_C7H15NO3 + palmitoleoyl-CoA_C37H64N7O17P3S in the mitochondrion. HMR_2640 (EC 2.3.1.7), encoded by (CRAT) or (CPT2).
- L-carnitine_C7H15NO3 [cytosol] + palmitoleoyl-carnitine_C23H43NO4 [mitochondrion] <-> L-carnitine_C7H15NO3 [mitochondrion] + palmitoleoyl-carnitine_C23H43NO4 [cytosol]. HMR_2638, encoded by (SLC22A9) or (SLC22A1) or (SLC25A20) or (SLC25A29) or (SLC22A4).
- heptadecanoylcarnitine_C24H47NO4 [mitochondrion] + L-carnitine_C7H15NO3 [cytosol] <-> heptadecanoylcarnitine_C24H47NO4 [cytosol] + L-carnitine_C7H15NO3 [mitochondrion]. HMR 2644, encoded by (SLC22A9) or (SLC22A1) or (SLC25A20) or (SLC25A29) or (SLC22A4).
- CoA_C21H36N7O16P3S + heptadecanoylcarnitine_C24H47NO4 <-> heptadecanoyl-CoA_C38H68N7O17P3S + L-carnitine_C7H15NO3 in the mitochondrion. HMR_2646 (EC 2.3.1.7), encoded by (CRAT) or (CPT2).
- heptadecenoylcarnitine(7)_C24H45NO4 [mitochondrion] + L-carnitine_C7H15NO3 [cytosol] <-> heptadecenoylcarnitine(7)_C24H45NO4 [cytosol] + L-carnitine_C7H15NO3 [mitochondrion]. HMR 2649, encoded by (SLC22A9) or (SLC22A1) or (SLC25A20) or (SLC25A29) or (SLC22A4).
- (10Z)-heptadecenoyl-CoA_C38H66N7O17P3S + L-carnitine_C7H15NO3 <-> CoA_C21H36N7O16P3S + heptadecenoylcarnitine(7)_C24H45NO4 in the mitochondrion. Carnitine O-Acetyltransferase (EC 2.3.1.7), encoded by (CRAT) or (CPT2).
- 9-heptadecenoyl-CoA_C38H66N7O17P3S + L-carnitine_C7H15NO3 <-> CoA_C21H36N7O16P3S + heptadecenoylcarnitine(8)_C24H45NO4 in the mitochondrion. Carnitine O-Acetyltransferase (EC 2.3.1.7), encoded by (CRAT) or (CPT2).
- CoA_C21H36N7O16P3S + stearoylcarnitine_C25H49NO4 <-> L-carnitine_C7H15NO3 + stearoyl-CoA_C39H70N7O17P3S in the mitochondrion. HMR_2656 (EC 2.3.1.7), encoded by (CRAT) or (CPT2).
- heptadecenoylcarnitine(8)_C24H45NO4 [mitochondrion] + L-carnitine_C7H15NO3 [cytosol] <-> heptadecenoylcarnitine(8)_C24H45NO4 [cytosol] + L-carnitine_C7H15NO3 [mitochondrion]. HMR 2652, encoded by (SLC22A9) or (SLC22A1) or (SLC25A20) or (SLC25A29) or (SLC22A4).
- L-carnitine_C7H15NO3 [cytosol] + stearoylcarnitine_C25H49NO4 [mitochondrion] <-> L-carnitine_C7H15NO3 [mitochondrion] + stearoylcarnitine_C25H49NO4 [cytosol]. HMR_2655, encoded by (SLC22A9) or (SLC22A1) or (SLC25A20) or (SLC25A29) or (SLC22A4).
- L-carnitine_C7H15NO3 [cytosol] + octadecenoylcarnitine(5)_C25H47NO4 [mitochondrion] <-> L-carnitine_C7H15NO3 [mitochondrion] + octadecenoylcarnitine(5)_C25H47NO4 [cytosol]. HMR_2658, encoded by (SLC22A9) or (SLC22A1) or (SLC25A20) or (SLC25A29) or (SLC22A4).
- (13Z)-octadecenoyl-CoA_C39H68N7O17P3S + L-carnitine_C7H15NO3 <-> CoA_C21H36N7O16P3S + octadecenoylcarnitine(5)_C25H47NO4 in the mitochondrion. Carnitine O-Acetyltransferase (EC 2.3.1.7), encoded by (CRAT) or (CPT2).
- CoA_C21H36N7O16P3S + octadecenoylcarnitine(7)_C25H47NO4 <-> cis-vaccenoyl-CoA_C39H68N7O17P3S + L-carnitine_C7H15NO3 in the mitochondrion. HMR_2662 (EC 2.3.1.7), encoded by (CRAT) or (CPT2).
- L-carnitine_C7H15NO3 [cytosol] + octadecenoylcarnitine(7)_C25H47NO4 [mitochondrion] <-> L-carnitine_C7H15NO3 [mitochondrion] + octadecenoylcarnitine(7)_C25H47NO4 [cytosol]. HMR 2661, encoded by (SLC22A9) or (SLC22A1) or (SLC25A20) or (SLC25A29) or (SLC22A4).
- L-carnitine_C7H15NO3 [cytosol] + L-oleoylcarnitine_C25H47NO4 [mitochondrion] <-> L-carnitine_C7H15NO3 [mitochondrion] + L-oleoylcarnitine_C25H47NO4 [cytosol]. HMR_2664, encoded by (SLC22A9) or (SLC22A1) or (SLC25A20) or (SLC25A29) or (SLC22A4).
- CoA_C21H36N7O16P3S + L-oleoylcarnitine_C25H47NO4 <-> L-carnitine_C7H15NO3 + oleoyl-CoA_C39H68N7O17P3S in the mitochondrion. HMR_2665 (EC 2.3.1.7), encoded by (CRAT) or (CPT2).
- (9E)-octadecenoylcarnitine_C25H47NO4 [cytosol] + L-carnitine_C7H15NO3 [mitochondrion] <-> (9E)-octadecenoylcarnitine_C25H47NO4 [mitochondrion] + L-carnitine_C7H15NO3 [cytosol]. HMR 2667, encoded by (SLC22A9) or (SLC22A1) or (SLC25A20) or (SLC25A29) or (SLC22A4).
- (9E)-octadecenoyl-CoA_C39H68N7O17P3S + L-carnitine_C7H15NO3 <-> (9E)-octadecenoylcarnitine_C25H47NO4 + CoA_C21H36N7O16P3S in the mitochondrion. Carnitine O-Acetyltransferase (EC 2.3.1.7), encoded by (CRAT) or (CPT2).
- (7Z)-octadecenoyl-CoA_C39H68N7O17P3S + L-carnitine_C7H15NO3 <-> CoA_C21H36N7O16P3S + octadecenoylcarnitine(11)_C25H47NO4 in the mitochondrion. Carnitine O-Acetyltransferase (EC 2.3.1.7), encoded by (CRAT) or (CPT2).
- (6Z,9Z)-octadecadienoyl-CoA_C39H66N7O17P3S + L-carnitine_C7H15NO3 <-> (6Z,9Z)-octadecadienoylcarnitine_C25H45NO4 + CoA_C21H36N7O16P3S in the mitochondrion. HMR_2674 (EC 2.3.1.7), encoded by (CRAT) or (CPT2).
- (6Z,9Z)-octadecadienoylcarnitine_C25H45NO4 [cytosol] + L-carnitine_C7H15NO3 [mitochondrion] <-> (6Z,9Z)-octadecadienoylcarnitine_C25H45NO4 [mitochondrion] + L-carnitine_C7H15NO3 [cytosol]. HMR 2673, encoded by (SLC22A9) or (SLC22A1) or (SLC25A20) or (SLC25A29) or (SLC22A4).
- L-carnitine_C7H15NO3 [cytosol] + octadecenoylcarnitine(11)_C25H47NO4 [mitochondrion] <-> L-carnitine_C7H15NO3 [mitochondrion] + octadecenoylcarnitine(11)_C25H47NO4 [cytosol]. HMR 2670, encoded by (SLC22A9) or (SLC22A1) or (SLC25A20) or (SLC25A29) or (SLC22A4).
- L-carnitine_C7H15NO3 [cytosol] + nonadecanoylcarnitine_C26H51NO4 [mitochondrion] <-> L-carnitine_C7H15NO3 [mitochondrion] + nonadecanoylcarnitine_C26H51NO4 [cytosol]. HMR 2676, encoded by (SLC22A9) or (SLC22A1) or (SLC25A20) or (SLC25A29) or (SLC22A4).
- CoA_C21H36N7O16P3S + nonadecanoylcarnitine_C26H51NO4 <-> L-carnitine_C7H15NO3 + nonadecanoyl-CoA_C40H72N7O17P3S in the mitochondrion. Carnitine O-Acetyltransferase (EC 2.3.1.7), encoded by (CRAT) or (CPT2).
- eicosanoylcarnitine_C27H53NO4 [mitochondrion] + L-carnitine_C7H15NO3 [cytosol] <-> eicosanoylcarnitine_C27H53NO4 [cytosol] + L-carnitine_C7H15NO3 [mitochondrion]. HMR 2679, encoded by (SLC22A9) or (SLC22A1) or (SLC25A20) or (SLC25A29) or (SLC22A4).
- CoA_C21H36N7O16P3S + eicosanoylcarnitine_C27H53NO4 <-> eicosanoyl-CoA_C41H74N7O17P3S + L-carnitine_C7H15NO3 in the mitochondrion. HMR_2680 (EC 2.3.1.7), encoded by (CRAT) or (CPT2).
- eicosenoylcarnitine(7)_C27H51NO4 [mitochondrion] + L-carnitine_C7H15NO3 [cytosol] <-> eicosenoylcarnitine(7)_C27H51NO4 [cytosol] + L-carnitine_C7H15NO3 [mitochondrion]. HMR 2682, encoded by (SLC22A9) or (SLC22A1) or (SLC25A20) or (SLC25A29) or (SLC22A4).
- (13Z)-eicosenoyl-CoA_C41H72N7O17P3S + L-carnitine_C7H15NO3 <-> CoA_C21H36N7O16P3S + eicosenoylcarnitine(7)_C27H51NO4 in the mitochondrion. Carnitine O-Acetyltransferase (EC 2.3.1.7), encoded by (CRAT) or (CPT2).
- (11Z)-eicosenoyl-CoA_C41H72N7O17P3S + L-carnitine_C7H15NO3 <-> CoA_C21H36N7O16P3S + eicosenoylcarnitine(9)_C27H51NO4 in the mitochondrion. Carnitine O-Acetyltransferase (EC 2.3.1.7), encoded by (CRAT) or (CPT2).
- 9-eicosenoyl-CoA_C41H72N7O17P3S + L-carnitine_C7H15NO3 <-> CoA_C21H36N7O16P3S + eicosenoylcarnitine(11)_C27H51NO4 in the mitochondrion. Carnitine O-Acetyltransferase (EC 2.3.1.7), encoded by (CRAT) or (CPT2).
- (8Z,11Z)-eicosadienoyl-CoA_C41H70N7O17P3S + L-carnitine_C7H15NO3 <-> (8Z,11Z)-eicosadienoylcarnitine_C27H49NO4 + CoA_C21H36N7O16P3S in the mitochondrion. Carnitine O-Acetyltransferase (EC 2.3.1.7), encoded by (CRAT) or (CPT2).
- (8Z,11Z)-eicosadienoylcarnitine_C27H49NO4 [cytosol] + L-carnitine_C7H15NO3 [mitochondrion] <-> (8Z,11Z)-eicosadienoylcarnitine_C27H49NO4 [mitochondrion] + L-carnitine_C7H15NO3 [cytosol]. HMR 2691, encoded by (SLC22A9) or (SLC22A1) or (SLC25A20) or (SLC25A29) or (SLC22A4).
- eicosenoylcarnitine(9)_C27H51NO4 [mitochondrion] + L-carnitine_C7H15NO3 [cytosol] <-> eicosenoylcarnitine(9)_C27H51NO4 [cytosol] + L-carnitine_C7H15NO3 [mitochondrion]. HMR 2685, encoded by (SLC22A9) or (SLC22A1) or (SLC25A20) or (SLC25A29) or (SLC22A4).
- eicosenoylcarnitine(11)_C27H51NO4 [mitochondrion] + L-carnitine_C7H15NO3 [cytosol] <-> eicosenoylcarnitine(11)_C27H51NO4 [cytosol] + L-carnitine_C7H15NO3 [mitochondrion]. HMR 2688, encoded by (SLC22A9) or (SLC22A1) or (SLC25A20) or (SLC25A29) or (SLC22A4).
- (5Z,8Z,11Z)-eicosatrienoylcarnitine_C27H47NO4 [cytosol] + L-carnitine_C7H15NO3 [mitochondrion] <-> (5Z,8Z,11Z)-eicosatrienoylcarnitine_C27H47NO4 [mitochondrion] + L-carnitine_C7H15NO3 [cytosol]. HMR 2695, encoded by (SLC22A9) or (SLC22A1) or (SLC25A20) or (SLC25A29) or (SLC22A4).
- (5Z,8Z,11Z)-eicosatrienoyl-CoA_C41H68N7O17P3S + L-carnitine_C7H15NO3 <-> (5Z,8Z,11Z)-eicosatrienoylcarnitine_C27H47NO4 + CoA_C21H36N7O16P3S in the mitochondrion. Carnitine O-Acetyltransferase (EC 2.3.1.7), encoded by (CRAT) or (CPT2).
- CoA_C21H36N7O16P3S + heneicosanoylcarnitine_C28H55NO4 <-> heneicosanoyl-CoA_C42H76N7O17P3S + L-carnitine_C7H15NO3 in the mitochondrion. Carnitine O-Acetyltransferase (EC 2.3.1.7), encoded by (CRAT) or (CPT2).
- heneicosanoylcarnitine_C28H55NO4 [mitochondrion] + L-carnitine_C7H15NO3 [cytosol] <-> heneicosanoylcarnitine_C28H55NO4 [cytosol] + L-carnitine_C7H15NO3 [mitochondrion]. HMR 2700, encoded by (SLC22A9) or (SLC22A1) or (SLC25A20) or (SLC25A29) or (SLC22A4).
- docosanoylcarnitine_C29H57NO4 [mitochondrion] + L-carnitine_C7H15NO3 [cytosol] <-> docosanoylcarnitine_C29H57NO4 [cytosol] + L-carnitine_C7H15NO3 [mitochondrion]. HMR 2703, encoded by (SLC22A9) or (SLC22A1) or (SLC25A20) or (SLC25A29) or (SLC22A4).
- CoA_C21H36N7O16P3S + docosanoylcarnitine_C29H57NO4 <-> docosanoyl-CoA_C43H78N7O17P3S + L-carnitine_C7H15NO3 in the mitochondrion. Carnitine O-Acetyltransferase (EC 2.3.1.7), encoded by (CRAT) or (CPT2).
- docosenoylcarnitine_C29H55NO4 [mitochondrion] + L-carnitine_C7H15NO3 [cytosol] <-> docosenoylcarnitine_C29H55NO4 [cytosol] + L-carnitine_C7H15NO3 [mitochondrion]. HMR 2706, encoded by (SLC22A9) or (SLC22A1) or (SLC25A20) or (SLC25A29) or (SLC22A4).
- (13Z)-docosenoyl-CoA_C43H76N7O17P3S + L-carnitine_C7H15NO3 <-> CoA_C21H36N7O16P3S + docosenoylcarnitine_C29H55NO4 in the mitochondrion. Carnitine O-Acetyltransferase (EC 2.3.1.7), encoded by (CRAT) or (CPT2).
- (11Z)-docosenoyl-CoA_C43H76N7O17P3S + L-carnitine_C7H15NO3 <-> CoA_C21H36N7O16P3S + docosenoylcarnitine(11)_C29H55NO4 in the mitochondrion. Carnitine O-Acetyltransferase (EC 2.3.1.7), encoded by (CRAT) or (CPT2).
- CoA_C21H36N7O16P3S + octadecatrienoylcarnitine_C25H43NO4 <-> L-carnitine_C7H15NO3 + linolenoyl-CoA_C39H64N7O17P3S in the mitochondrion. Carnitine O-Acetyltransferase (EC 2.3.1.7), encoded by (CRAT) or (CPT2).
- docosenoylcarnitine(11)_C29H55NO4 [mitochondrion] + L-carnitine_C7H15NO3 [cytosol] <-> docosenoylcarnitine(11)_C29H55NO4 [cytosol] + L-carnitine_C7H15NO3 [mitochondrion]. HMR 2709, encoded by (SLC22A9) or (SLC22A1) or (SLC25A20) or (SLC25A29) or (SLC22A4).
- L-carnitine_C7H15NO3 [cytosol] + octadecatrienoylcarnitine_C25H43NO4 [mitochondrion] <-> L-carnitine_C7H15NO3 [mitochondrion] + octadecatrienoylcarnitine_C25H43NO4 [cytosol]. HMR 2712, encoded by (SLC22A9) or (SLC22A1) or (SLC25A20) or (SLC25A29) or (SLC22A4).
- (6Z,9Z,12Z,15Z)-octadecatetraenoylcarnitine_C25H41NO4 [cytosol] + L-carnitine_C7H15NO3 [mitochondrion] <-> (6Z,9Z,12Z,15Z)-octadecatetraenoylcarnitine_C25H41NO4 [mitochondrion] + L-carnitine_C7H15NO3 [cytosol]. HMR 2715, encoded by (SLC22A9) or (SLC22A1) or (SLC25A20) or (SLC25A29) or (SLC22A4).
- (6Z,9Z,12Z,15Z)-octadecatetraenoyl-CoA_C39H62N7O17P3S + L-carnitine_C7H15NO3 <-> (6Z,9Z,12Z,15Z)-octadecatetraenoylcarnitine_C25H41NO4 + CoA_C21H36N7O16P3S in the mitochondrion. HMR_2716 (EC 2.3.1.7), encoded by (CRAT) or (CPT2).
- (8Z,11Z,14Z,17Z)-eicosatetraenoyl-CoA_C41H66N7O17P3S + L-carnitine_C7H15NO3 <-> (8Z,11Z,14Z,17Z)-eicosatetraenoylcarnitine_C27H45NO4 + CoA_C21H36N7O16P3S in the mitochondrion. HMR_2719 (EC 2.3.1.7), encoded by (CRAT) or (CPT2).
- (8Z,11Z,14Z,17Z)-eicosatetraenoylcarnitine_C27H45NO4 [cytosol] + L-carnitine_C7H15NO3 [mitochondrion] <-> (8Z,11Z,14Z,17Z)-eicosatetraenoylcarnitine_C27H45NO4 [mitochondrion] + L-carnitine_C7H15NO3 [cytosol]. HMR 2718, encoded by (SLC22A9) or (SLC22A1) or (SLC25A20) or (SLC25A29) or (SLC22A4).
- (5Z,8Z,11Z,14Z,17Z)-eicosapentaenoylcarnitine_C27H43NO4 [cytosol] + L-carnitine_C7H15NO3 [mitochondrion] <-> (5Z,8Z,11Z,14Z,17Z)-eicosapentaenoylcarnitine_C27H43NO4 [mitochondrion] + L-carnitine_C7H15NO3 [cytosol]. HMR 2722, encoded by (SLC22A9) or (SLC22A1) or (SLC25A20) or (SLC25A29) or (SLC22A4).
- (5Z,8Z,11Z,14Z,17Z)-eicosapentaenoyl-CoA_C41H64N7O17P3S + L-carnitine_C7H15NO3 <-> (5Z,8Z,11Z,14Z,17Z)-eicosapentaenoylcarnitine_C27H43NO4 + CoA_C21H36N7O16P3S in the mitochondrion. HMR_2724 (EC 2.3.1.7), encoded by (CRAT) or (CPT2).
- (7Z,10Z,13Z,16Z,19Z)-docosapentaenoyl-CoA_C43H68N7O17P3S + L-carnitine_C7H15NO3 <-> (7Z,10Z,13Z,16Z,19Z)-docosapentaenoylcarnitine_C29H47NO4 + CoA_C21H36N7O16P3S in the mitochondrion. HMR_2729 (EC 2.3.1.7), encoded by (CRAT) or (CPT2).
- (7Z,10Z,13Z,16Z,19Z)-docosapentaenoylcarnitine_C29H47NO4 [cytosol] + L-carnitine_C7H15NO3 [mitochondrion] <-> (7Z,10Z,13Z,16Z,19Z)-docosapentaenoylcarnitine_C29H47NO4 [mitochondrion] + L-carnitine_C7H15NO3 [cytosol]. HMR 2727, encoded by (SLC22A9) or (SLC22A1) or (SLC25A20) or (SLC25A29) or (SLC22A4).
- docosahexaenoylcarnitine_C29H45NO4 [mitochondrion] + L-carnitine_C7H15NO3 [cytosol] <-> docosahexaenoylcarnitine_C29H45NO4 [cytosol] + L-carnitine_C7H15NO3 [mitochondrion]. HMR 2731, encoded by (SLC22A9) or (SLC22A1) or (SLC25A20) or (SLC25A29) or (SLC22A4).
- (4Z,7Z,10Z,13Z,16Z,19Z)-docosahexaenoyl-CoA_C43H66N7O17P3S + L-carnitine_C7H15NO3 <-> CoA_C21H36N7O16P3S + docosahexaenoylcarnitine_C29H45NO4 in the mitochondrion. HMR_2732 (EC 2.3.1.7), encoded by (CRAT) or (CPT2).
- (11Z,14Z,17Z)-eicosatrienoyl-CoA_C41H68N7O17P3S + L-carnitine_C7H15NO3 <-> (11Z,14Z,17Z)-eicosatrienoylcarnitine_C27H47NO4 + CoA_C21H36N7O16P3S in the mitochondrion. Carnitine O-Acetyltransferase (EC 2.3.1.7), encoded by (CRAT) or (CPT2).
- (11Z,14Z,17Z)-eicosatrienoylcarnitine_C27H47NO4 [cytosol] + L-carnitine_C7H15NO3 [mitochondrion] <-> (11Z,14Z,17Z)-eicosatrienoylcarnitine_C27H47NO4 [mitochondrion] + L-carnitine_C7H15NO3 [cytosol]. HMR 2734, encoded by (SLC22A9) or (SLC22A1) or (SLC25A20) or (SLC25A29) or (SLC22A4).
- 13,16,19-docosatrienoylcarnitine_C29H51NO4 [cytosol] + L-carnitine_C7H15NO3 [mitochondrion] <-> 13,16,19-docosatrienoylcarnitine_C29H51NO4 [mitochondrion] + L-carnitine_C7H15NO3 [cytosol]. HMR 2737, encoded by (SLC22A9) or (SLC22A1) or (SLC25A20) or (SLC25A29) or (SLC22A4).
- 13,16,19-docosatrienoyl-CoA_C43H72N7O17P3S + L-carnitine_C7H15NO3 <-> 13,16,19-docosatrienoylcarnitine_C29H51NO4 + CoA_C21H36N7O16P3S in the mitochondrion. Carnitine O-Acetyltransferase (EC 2.3.1.7), encoded by (CRAT) or (CPT2).
- 10,13,16,19-docosatetraenoyl-CoA_C43H70N7O17P3S + L-carnitine_C7H15NO3 <-> 10,13,16,19-docosatetraenoylcarnitine_C29H49NO4 + CoA_C21H36N7O16P3S in the mitochondrion. Carnitine O-Acetyltransferase (EC 2.3.1.7), encoded by (CRAT) or (CPT2).
- 10,13,16,19-docosatetraenoylcarnitine_C29H49NO4 [cytosol] + L-carnitine_C7H15NO3 [mitochondrion] <-> 10,13,16,19-docosatetraenoylcarnitine_C29H49NO4 [mitochondrion] + L-carnitine_C7H15NO3 [cytosol]. HMR 2740, encoded by (SLC22A9) or (SLC22A1) or (SLC25A20) or (SLC25A29) or (SLC22A4).
- L-carnitine_C7H15NO3 [cytosol] + linoleic-carnitine_C25H45NO4 [mitochondrion] <-> L-carnitine_C7H15NO3 [mitochondrion] + linoleic-carnitine_C25H45NO4 [cytosol]. HMR_2744, encoded by (SLC22A9) or (SLC22A1) or (SLC25A20) or (SLC25A29) or (SLC22A4).
- gamma-linolenoylcarnitine_C25H43NO4 [mitochondrion] + L-carnitine_C7H15NO3 [cytosol] <-> gamma-linolenoylcarnitine_C25H43NO4 [cytosol] + L-carnitine_C7H15NO3 [mitochondrion]. HMR_2748, encoded by (SLC22A9) or (SLC22A1) or (SLC25A20) or (SLC25A29) or (SLC22A4).
- CoA_C21H36N7O16P3S + gamma-linolenoylcarnitine_C25H43NO4 <-> gamma-linolenoyl-CoA_C39H64N7O17P3S + L-carnitine_C7H15NO3 in the mitochondrion. HMR_2750 (EC 2.3.1.7), encoded by (CRAT) or (CPT2).
- eicosatrienoylcarnitine_C27H47NO4 [mitochondrion] + L-carnitine_C7H15NO3 [cytosol] <-> eicosatrienoylcarnitine_C27H47NO4 [cytosol] + L-carnitine_C7H15NO3 [mitochondrion]. HMR 2753, encoded by (SLC22A9) or (SLC22A1) or (SLC25A20) or (SLC25A29) or (SLC22A4).
- CoA_C21H36N7O16P3S + eicosatrienoylcarnitine_C27H47NO4 <-> dihomo-gamma-linolenoyl-CoA_C41H68N7O17P3S + L-carnitine_C7H15NO3 in the mitochondrion. HMR_2754 (EC 2.3.1.7), encoded by (CRAT) or (CPT2).
- arachidonyl-carnitine_C27H45NO4 [mitochondrion] + L-carnitine_C7H15NO3 [cytosol] <-> arachidonyl-carnitine_C27H45NO4 [cytosol] + L-carnitine_C7H15NO3 [mitochondrion]. HMR 2757, encoded by (SLC22A9) or (SLC22A1) or (SLC25A20) or (SLC25A29) or (SLC22A4).
- arachidonyl-carnitine_C27H45NO4 + CoA_C21H36N7O16P3S <-> arachidonyl-CoA_C41H66N7O17P3S + L-carnitine_C7H15NO3 in the mitochondrion. HMR_2758 (EC 2.3.1.7), encoded by (CRAT) or (CPT2).
- L-carnitine_C7H15NO3 [cytosol] + ocosatetraenoylcarnitine_C29H49NO4 [mitochondrion] <-> L-carnitine_C7H15NO3 [mitochondrion] + ocosatetraenoylcarnitine_C29H49NO4 [cytosol]. HMR 2760, encoded by (SLC22A9) or (SLC22A1) or (SLC25A20) or (SLC25A29) or (SLC22A4).
- (7Z,10Z,13Z,16Z)-docosatetraenoyl-CoA_C43H70N7O17P3S + L-carnitine_C7H15NO3 <-> CoA_C21H36N7O16P3S + ocosatetraenoylcarnitine_C29H49NO4 in the mitochondrion. HMR_2761 (EC 2.3.1.7), encoded by (CRAT) or (CPT2).
- CoA_C21H36N7O16P3S + linoleic-carnitine_C25H45NO4 -> L-carnitine_C7H15NO3 + linoleoyl-CoA_C39H66N7O17P3S in the mitochondrion. HMR_2745 (EC 2.3.1.7), encoded by (CRAT) or (CPT2).
- (4Z,7Z,10Z,13Z,16Z)-docosapentaenoylcarnitine_C29H47NO4 [cytosol] + L-carnitine_C7H15NO3 [mitochondrion] <-> (4Z,7Z,10Z,13Z,16Z)-docosapentaenoylcarnitine_C29H47NO4 [mitochondrion] + L-carnitine_C7H15NO3 [cytosol]. HMR 2764, encoded by (SLC22A9) or (SLC22A1) or (SLC25A20) or (SLC25A29) or (SLC22A4).
- (4Z,7Z,10Z,13Z,16Z)-docosapentaenoyl-CoA_C43H68N7O17P3S + L-carnitine_C7H15NO3 <-> (4Z,7Z,10Z,13Z,16Z)-docosapentaenoylcarnitine_C29H47NO4 + CoA_C21H36N7O16P3S in the mitochondrion. HMR_2766 (EC 2.3.1.7), encoded by (CRAT) or (CPT2).
- (11Z,14Z)-eicosadienoyl-CoA_C41H70N7O17P3S + L-carnitine_C7H15NO3 <-> CoA_C21H36N7O16P3S + eicosadienoylcarnitine_C27H49NO4 in the mitochondrion. Carnitine O-Acetyltransferase (EC 2.3.1.7), encoded by (CRAT) or (CPT2).
- (13Z,16Z)-docosadienoyl-CoA_C43H74N7O17P3S + L-carnitine_C7H15NO3 <-> (13Z,16Z)-docosadienoylcarnitine_C29H53NO4 + CoA_C21H36N7O16P3S in the mitochondrion. Carnitine O-Acetyltransferase (EC 2.3.1.7), encoded by (CRAT) or (CPT2).
- (13Z,16Z)-docosadienoylcarnitine_C29H53NO4 [cytosol] + L-carnitine_C7H15NO3 [mitochondrion] <-> (13Z,16Z)-docosadienoylcarnitine_C29H53NO4 [mitochondrion] + L-carnitine_C7H15NO3 [cytosol]. HMR 2772, encoded by (SLC22A9) or (SLC22A1) or (SLC25A20) or (SLC25A29) or (SLC22A4).
- eicosadienoylcarnitine_C27H49NO4 [mitochondrion] + L-carnitine_C7H15NO3 [cytosol] <-> eicosadienoylcarnitine_C27H49NO4 [cytosol] + L-carnitine_C7H15NO3 [mitochondrion]. HMR 2769, encoded by (SLC22A9) or (SLC22A1) or (SLC25A20) or (SLC25A29) or (SLC22A4).
- 10,13,16-docosatrienoylcarnitine_C29H51NO4 [cytosol] + L-carnitine_C7H15NO3 [mitochondrion] <-> 10,13,16-docosatrienoylcarnitine_C29H51NO4 [mitochondrion] + L-carnitine_C7H15NO3 [cytosol]. HMR 2775, encoded by (SLC22A9) or (SLC22A1) or (SLC25A20) or (SLC25A29) or (SLC22A4).
- 10,13,16-docosatrienoyl-CoA_C43H72N7O17P3S + L-carnitine_C7H15NO3 <-> 10,13,16-docosatrienoylcarnitine_C29H51NO4 + CoA_C21H36N7O16P3S in the mitochondrion. Carnitine O-Acetyltransferase (EC 2.3.1.7), encoded by (CRAT) or (CPT2).
- 4(R),8-dimethyl-nonanoyl-CoA_C32H56N7O17P3S + L-carnitine_C7H15NO3 <-> 4,8-dimethylnonanoylcarnitine_C18H35NO4 + CoA_C21H36N7O16P3S in the mitochondrion. HMR_3519, no gene assigned.
- 4,8-dimethylnonanoylcarnitine_C18H35NO4 [cytosol] + L-carnitine_C7H15NO3 [mitochondrion] <-> 4,8-dimethylnonanoylcarnitine_C18H35NO4 [mitochondrion] + L-carnitine_C7H15NO3 [cytosol]. HMR 3520, no gene assigned.
- 2,6-dimethylheptanoyl-carnitine_C16H31NO4 [cytosol] + L-carnitine_C7H15NO3 [mitochondrion] <-> 2,6-dimethylheptanoyl-carnitine_C16H31NO4 [mitochondrion] + L-carnitine_C7H15NO3 [cytosol]. HMR 8418, no gene assigned.
- 2(S),6-dimethyl-heptanoyl-CoA_C30H52N7O17P3S + L-carnitine_C7H15NO3 <-> 2,6-dimethylheptanoyl-carnitine_C16H31NO4 + CoA_C21H36N7O16P3S in the mitochondrion. HMR_8417, no gene assigned.

Genes: SLC25A20, CRAT, CPT2, CROT, SLC25A29, SLC22A9, SLC22A1, SLC22A4

Subsystem: Carnitine shuttle (mitochondrial)